Terpenoid backbone biosynthesis in Thermus oshimai
Subsystem of 56957.0 (lanl/friendlyNets), a genome-scale metabolic model of Thermus oshimai. It holds 15 reactions and 9 genes.
The model file names no subsystems; reactions are grouped by the subsystem or pathway that their identifiers have in BiGG, VMH, KEGG or MetaCyc, so a group may be only a fragment of its pathway.

1. 1-Deoxy-D-xylulose-5-phosphate isomeroreductase, EC 1.1.1.267
   2-C-methyl-D-erythritol4-phosphate + NADP <-> 1-deoxy-D-xylulose5-phosphate + NADPH + H+  (cytosol)
   Genes: AFV76368.1

2. CTP: 2-C-Methyl-D-erythritol 4-phosphate cytidylyltransferase, EC 2.7.7.60
   CTP + 2-C-methyl-D-erythritol4-phosphate -> PPi + 4--cytidine5-diphospho-2-C-methyl-D-erythritol  (cytosol)
   Genes: AFV77067.1

3. ATP:4-(Cytidine 5'-diphospho)-2-C-methyl-D-erythritol 2-phosphotransferase, EC 2.7.1.148
   4--cytidine5-diphospho-2-C-methyl-D-erythritol + ATP -> ADP + H+ + 2-phospho-4--cytidine5-diphospho-2-C-methyl-D-erythritol  (cytosol)
   Genes: AFV77066.1

4. 2-Phospho-4-(cytidine 5'-diphospho)-2-C-methyl-D-erythritol CMP-lyase (cyclizing), EC 4.6.1.12
   2-phospho-4--cytidine5-diphospho-2-C-methyl-D-erythritol <-> 2-C-methyl-D-erythritol2-4-cyclodiphosphate + CMP  (cytosol)
   Genes: AFV76908.1

5. (E)-4-hydroxy-3-methylbut-2-en-1-yl-diphosphate:oxidized ferredoxinoxidoreductase (hydrating), EC 1.17.7.1
   2 H+ + 2-C-methyl-D-erythritol2-4-cyclodiphosphate + 2 Reducedferredoxin -> H2O + 1-Hydroxy-2-methyl-2-butenyl 4-diphosphate + 2 Oxidizedferredoxin  (cytosol)

6. 1-hydroxy-2-methyl-2-(E)-butenyl 4-diphosphate reductase (dmpp), EC 1.17.1.2
   1-Hydroxy-2-methyl-2-butenyl 4-diphosphate + NADH + H+ -> H2O + NAD + DMAPP  (cytosol)
   Genes: AFV76897.1

7. Isopentenyl-diphosphate delta3-delta2-isomerase, EC 5.3.3.2
   Isopentenyldiphosphate <-> DMAPP  (cytosol)
   Genes: AFV75137.1 or AFV76403.1

8. Dimethylallyl-diphosphate:isopentenyl-diphosphate, EC 2.5.1.1
   Isopentenyldiphosphate + DMAPP -> Geranyldiphosphate + PPi + H+  (cytosol)

9. Geranyl-diphosphate:isopentenyl-diphosphate geranyltrans-transferase, EC 2.5.1.10
   Isopentenyldiphosphate + Geranyldiphosphate -> PPi + H+ + Farnesyldiphosphate  (cytosol)

10. trans,trans-Farnesyl-diphosphate:isopentenyl-diphosphate farnesyltranstransferase, EC 2.5.1.29
   Isopentenyldiphosphate + Farnesyldiphosphate -> Geranylgeranyl diphosphate + PPi + H+  (cytosol)
   Genes: AFV76900.1

11. (2E,6E)-farnesyl-diphosphate:isopentenyl-diphosphate farnesyltranstransferase (adding 5 isopentenyl units), EC 2.5.1.90
   5 Isopentenyldiphosphate + Farnesyldiphosphate -> Farnesylfarnesylgeraniol + 5 PPi + 5 H+  (cytosol)
   Genes: AFV75390.1

12. isopentenyl-diphosphate:NAD(P)+ oxidoreductase, EC 1.17.1.2
   NADPH + H+ + 1-Hydroxy-2-methyl-2-butenyl 4-diphosphate -> H2O + NADP + Isopentenyldiphosphate  (cytosol)
   Genes: AFV76897.1

13. (2E,6E)-farnesyl-diphosphate:isopentenyl-diphosphate cistransferase (adding 8 isopentenyl units), EC 2.5.1.31
   7 Isopentenyldiphosphate + trans,trans,cis-Geranylgeranyl diphosphate -> 7 PPi + 7 H+ + Bactoprenyl diphosphate  (cytosol)

14. S-Adenosyl-L-methionine:protein-C-terminal-S-farnesyl-L-cysteine O-methyltransferase, EC 2.1.1.100
   Protein C-terminal S-farnesyl-L-cysteine methyl ester + S-Adenosyl-homocysteine -> Protein C-terminal S-farnesyl-L-cysteine + S-Adenosyl-L-methionine  (cytosol)

15. prenylcycteine methylesterase, EC 3.1.1.-
   H+ + Methanol + Protein C-terminal S-farnesyl-L-cysteine -> H2O + Protein C-terminal S-farnesyl-L-cysteine methyl ester  (cytosol)

Genes: AFV76900.1, AFV76368.1, AFV75137.1, AFV76403.1, AFV76908.1, AFV77066.1, AFV76897.1, AFV77067.1, AFV75390.1